Burkholderia.gladioli_11_model (LanCong07/maize): Exchange and demand reactions
Organism: Burkholderia gladioli
6 reactions.

Boundary reactions, extracellular space, both ways: Cellobiose; L-Fucose; L-Lactate; Propanoyl phosphate; Quinate; Salicylate.